# Cardiolipin Biosynthesis CL(a-13:0/i-24:0/i-12:0/a-21:0) (SMP0048911, PW049819)

Organism: Homo sapiens
Category: Disease

## Summary
Cardiolipin (CL) is an important component of the inner mitochondrial membrane where it constitutes about 20% of the total lipid composition. It is essential for the optimal function of numerous enzymes that are involved in mitochondrial energy metabolism. (Wikipedia) Cardiolipin biosynthesis occurs mainly in the mitochondria, but there also exists an alternative synthesis route for CDP-diacylglycerol that takes place in the endoplasmic reticulum. This second route may supplement this pathway. All membrane-localized enzymes are coloured dark green in the image. First, dihydroxyacetone phosphate (or glycerone phosphate) from glycolysis is used by the cytosolic enzyme glycerol-3-phosphate dehydrogenase [NAD(+)] to synthesize sn-glycerol 3-phosphate. Second, the mitochondrial outer membrane enzyme glycerol-3-phosphate acyltransferase esterifies an acyl-group to the sn-1 position of sn-glycerol 3-phosphate to form 1-acyl-sn-glycerol 3-phosphate (lysophosphatidic acid or LPA). Third, the enzyme 1-acyl-sn-glycerol-3-phosphate acyltransferase converts LPA into phosphatidic acid (PA or 1,2-diacyl-sn-glycerol 3-phosphate) by esterifying an acyl-group to the sn-2 position of the glycerol backbone. PA is then transferred to the inner mitochondrial membrane to continue cardiolipin synthesis. Fourth, magnesium-dependent phosphatidate cytidylyltransferase catalyzes the conversion of PA into CDP-diacylglycerol. Fifth, CDP-diacylglycerol--glycerol-3-phosphate 3-phosphatidyltransferase synthesizes phosphatidylglycerophosphate (PGP). Sixth, phosphatidylglycerophosphatase and protein-tyrosine phosphatase dephosphorylates PGP to form phosphatidylglycerol (PG). Last, cardiolipin synthase catalyzes the synthesis of cardiolipin by transferring a phosphatidyl group from a second CDP-diacylglycerol to PG. It requires a divalent metal cation cofactor. Newly synthesized cardiolipins undergo remodeling, a process carried out by the enzyme tafazzin. A mutated tafazzin gene disrupts this post-synthetic remodeling and causes Barth syndrome (BTHS), an X-linked human disease (PMID: 16973164). BTHS patients seem to lack acyl specificity and consequently, many potential cardiolipin species can exist (PMID: 16226238).

## Proteins
Phosphatidate cytidylyltransferase 2 (CDS2, O95674); Cardiolipin synthase (CRLS1, Q9UJA2); CDP-diacylglycerol--glycerol-3-phosphate 3-phosphatidyltransferase, mitochondrial (PGS1, Q32NB8); Glycerol-3-phosphate acyltransferase 1, mitochondrial (GPAM, Q9HCL2); Glycerol-3-phosphate dehydrogenase [NAD(+)], cytoplasmic (GPD1, P21695); Phosphatidylglycerophosphatase and protein-tyrosine phosphatase 1 (PTPMT1, Q8WUK0); 1-acyl-sn-glycerol-3-phosphate acyltransferase epsilon (AGPAT5, Q9NUQ2)

## Metabolites
Anteisotridecanoyl-CoA; CDP-DG(a-13:0/i-24:0); CDP-DG(i-12:0/a-21:0); CL(a-13:0/i-24:0/i-12:0/a-21:0); Coenzyme A; Cytidine monophosphate; Cytidine triphosphate; Dihydroxyacetone phosphate; Glycerol 3-phosphate; Hydrogen Ion; Isotetracosanoyl-CoA; LPA(a-13:0/0:0); NAD; NADH; PA(a-13:0/i-24:0); PG(a-13:0/i-24:0); PGP(a-13:0/i-24:0); Phosphate; Pyrophosphate; Water

## Reactions
1. NADH + Dihydroxyacetone phosphate + Hydrogen Ion => NAD + Glycerol 3-phosphate; enzyme: Glycerol-3-phosphate dehydrogenase [NAD(+)], cytoplasmic (GPD1)
2. Anteisotridecanoyl-CoA + Glycerol 3-phosphate => Coenzyme A + LPA(a-13:0/0:0); enzyme: Glycerol-3-phosphate acyltransferase 1, mitochondrial (GPAM)
3. Isotetracosanoyl-CoA + LPA(a-13:0/0:0) => Coenzyme A + PA(a-13:0/i-24:0); enzyme: 1-acyl-sn-glycerol-3-phosphate acyltransferase epsilon (AGPAT5)
4. PA(a-13:0/i-24:0) + Cytidine triphosphate => CDP-DG(a-13:0/i-24:0) + Pyrophosphate; enzyme: Phosphatidate cytidylyltransferase 2 (CDS2); EC 2.7.7.41
5. CDP-DG(a-13:0/i-24:0) + Glycerol 3-phosphate => Cytidine monophosphate + PGP(a-13:0/i-24:0); enzyme: CDP-diacylglycerol--glycerol-3-phosphate 3-phosphatidyltransferase, mitochondrial (PGS1); EC 2.7.8.5
6. Water + PGP(a-13:0/i-24:0) => PG(a-13:0/i-24:0) + Phosphate; enzyme: Phosphatidylglycerophosphatase and protein-tyrosine phosphatase 1 (PTPMT1)
7. PG(a-13:0/i-24:0) + CDP-DG(i-12:0/a-21:0) => Cytidine monophosphate + CL(a-13:0/i-24:0/i-12:0/a-21:0); enzyme: Cardiolipin synthase (CRLS1)

## Linked pathways
Glycolysis via Dihydroxyacetone phosphate

## References
PMID 16678169, PMID 21173190, PMID 22409430, PMID 18238778, PMID 16460752, PMID 24549054, PMID 7772607, PMID 14702039, PMID 17974005